Reactions with no subsystem in Citrobacter portucalensis (metagenomic species pangenome msp_0626) (part 1 of 3)
Subsystem of Gut microbiome atlas model msp_0626, a genome-scale metabolic model of Citrobacter portucalensis (metagenomic species pangenome msp_0626). It holds 459 reactions.

1. CoA:NAD+ oxidoreductase (rxn00067), EC 1.8.1.14
   NADH + H+ + CoA-disulfide => NAD + 2 CoA  (cytosol)

2. Triphosphate phosphohydrolase (rxn00106), EC 3.6.1.25, 3.6.1.1
   Phosphate + PPi => H2O + Triphosphate  (cytosol)

3. ATP:polyphosphate phosphotransferase (rxn00104), EC 2.7.4.1
   ADP + H+ + Triphosphate => ATP + PPi  (cytosol)

4. adenylate kinase (Inorganic triphosphate) (rxn10052), EC 2.7.4.3
   AMP + H+ + Triphosphate <=> ADP + PPi  (cytosol)

5. Adenosine 3',5'-bisphosphate 3'(2')-phosphohydrolase (rxn00137), EC 3.1.3.7
   H2O + Adenosine 3-5-bisphosphate => Phosphate + AMP + H+  (cytosol)

6. S-Adenosyl-L-homocysteine aminohydrolase (rxn00142), EC 3.5.4.28
   NH3 + S-Inosyl-L-homocysteine => H2O + S-Adenosyl-homocysteine + H+  (cytosol)

7. S-Adenosyl-L-methionine:uroporphyrin-III C-methyltransferase (rxn02776), EC 2.1.1.107
   2 S-Adenosyl-L-methionine + 2 H+ + Uroporphyrin III <=> 2 S-Adenosyl-homocysteine + Sirohydrochlorin  (cytosol)

8. S-adenosyl-L-methionine:cobalt-factor-II C20-methyltransferase (rxn04046), EC 2.1.1.151
   S-Adenosyl-L-methionine + Cobalt-precorrin 2 <=> S-Adenosyl-homocysteine + H+ + Cobalt-precorrin 3  (cytosol)

9. uroporphyrinogen methyltransferase (rxn09557), EC 2.1.1.107
   2 S-Adenosyl-L-methionine + UroporphyrinogenIII <=> 2 S-Adenosyl-homocysteine + 4 H+ + Sirohydrochlorin  (cytosol)

10. sirohydrochlorin ferrochelatase (rxn12221)
   Fe2+ + Sirohydrochlorin <=> 2 H+ + Siroheme  (cytosol)

11. Biomass_Bacteria
   54.613 H2O + 59.98 ATP + 0.001787 NAD + 4.5e-05 NADH + 0.000335 NADPH + 0.000112 NADP + 0.000168 CoA + 0.01128 NH3 + 0.000223 FAD + 0.000223 Pyridoxal phosphate + 0.000223 S-Adenosyl-L-methionine + 0.000279 Acetyl-CoA + 0.2557 L-Glutamate + 0.000223 Heme + 0.003008 Mn2+ + 0.5953 Glycine + 0.003008 Zn2+ + 0.4991 L-Alanine + 0.2091 GTP + 0.3334 L-Lysine + 0.2342 L-Aspartate + 0.000223 GSH + 0.00376 Sulfate + 0.2874 L-Arginine + 0.1298 CTP + 0.2557 L-Glutamine + 0.2097 L-Serine + 0.000223 TPP + 0.003008 Cu2+ + 0.1493 L-Methionine + 0.1401 UTP + 0.004512 Ca2+ + 0.05523 L-Tryptophan + 0.18 L-Phenylalanine + 0.134 L-Tyrosine + 3.1e-05 Malonyl-CoA + 9.8e-05 Succinyl-CoA + 0.08899 L-Cysteine + 0.000223 Tetrahydrofolate + 0.004512 Cl- + 0.4378 L-Leucine + 0.02481 dATP + 0.03327 Putrescine + 0.0921 L-Histidine + 0.000223 5-10-Methylenetetrahydrofolate + 0.2148 L-Proline + 0.2342 L-Asparagine + 0.003008 Co2+ + 0.4119 L-Valine + 0.2465 L-Threonine + 0.000223 10-Formyltetrahydrofolate + 0.000223 Chorismate + 0.000223 Riboflavin + 0.02561 dGTP + 0.007519 Mg + 0.006744 Spermidine + 0.2823 L-Isoleucine + 0.000223 5-Methyltetrahydrofolate + 0.02561 dCTP + 0.02481 TTP + 0.000223 Siroheme + 5.5e-05 Bactoprenyl diphosphate + 0.006767 Fe2+ + 0.006767 fe3 + 0.001345 two linked disacharide tripeptide murein units (uncrosslinked, middle of chain) + 0.000605 two disacharide linked murein units, tripeptide crosslinked tetrapeptide (A2pm->D-ala) (middle of chain) + 0.005381 two linked disacharide tetrapeptide murein units (uncrosslinked, middle of chain) + 0.005448 two disacharide linked murein units, tetrapeptide corsslinked tetrapeptide (A2pm->D-ala) (middle of chain) + 0.000673 three disacharide linked murein units (tetrapeptide crosslinked tetrapeptide (A2pm->D-ala) & tetrapeptide corsslinked tetrapeptide (A2pm->D-ala)) (middle of chain) => 59.81 ADP + 58.8062 Phosphate + 0.7498 PPi + 59.81 H+ + Biomass  (cytosol)

12. ATP:D-fructose 6-phosphotransferase (rxn00547), EC 2.7.1.1, 2.7.1.4
   ATP + D-Fructose => ADP + D-fructose-6-phosphate  (cytosol)

13. Pyrophosphate:D-fructose-6-phosphate 1-phosphotransferase (rxn00551), EC 2.7.1.90
   PPi + D-fructose-6-phosphate => Phosphate + H+ + D-fructose-1,6-bisphosphate  (cytosol)

14. CTP:D-fructose-6-phosphate 1-phosphotransferase (rxn00554), EC 2.7.1.11
   CTP + D-fructose-6-phosphate => CDP + D-fructose-1,6-bisphosphate  (cytosol)

15. CTP:pyruvate O2-phosphotransferase (rxn00411), EC 2.7.1.40
   Phosphoenolpyruvate + CDP => Pyruvate + CTP  (cytosol)

16. Cystathionine L-homocysteine-lyase (deaminating) (rxn00950), EC 4.4.1.8
   H2O + Cystathionine <=> NH3 + Pyruvate + Homocysteine  (cytosol)

17. 2-Acetolactate pyruvate-lyase (carboxylating) (rxn02185), EC 2.2.1.6
   TPP + ALCTT <=> Pyruvate + 2-Hydroxyethyl-ThPP  (cytosol)

18. rxn05938, EC 1.2.7.1
   CoA + Pyruvate + Oxidizedferredoxin => CO2 + Acetyl-CoA + H+ + Reducedferredoxin  (cytosol)

19. Acetyl-CoA:maltose O-acetyltransferase (rxn01133), EC 2.3.1.79
   Acetyl-CoA + Maltose => CoA + Acetyl-maltose  (cytosol)

20. Acetyl-CoA:chloramphenicol O3-acetyltransferase (rxn02199), EC 2.3.1.28
   Acetyl-CoA + Chloramphenicol => CoA + Chloramphenicol 3-acetate  (cytosol)

21. Acyl-CoA:beta-D-galactoside 6-acetyltransferase (rxn06190), EC 2.3.1.18
   Acetyl-CoA + beta-D-Galactoside => CoA + 6-Acetyl-beta-D-galactoside  (cytosol)

22. Acetyl-CoA:carbon-dioxide ligase (ADP-forming) (rxn06673), EC 6.4.1.2
   Acetyl-CoA + Carboxybiotin-carboxyl-carrier protein => Malonyl-CoA + Holo-[carboxylase]  (cytosol)

23. biotin-carboxyl-carrier-protein:carbon-dioxide ligase (ADP-forming) (rxn06672), EC 6.3.4.14
   ATP + H2CO3 + Holo-[carboxylase] <=> ADP + Phosphate + H+ + Carboxybiotin-carboxyl-carrier protein  (cytosol)

24. Acetyl-CoA:heparan-alpha-D-glucosaminide N-acetyltransferase (rxn06699), EC 2.3.1.78
   Acetyl-CoA + Heparan sulfate alpha-D-glucosaminide <=> CoA + Heparan sulfate N-acetyl-alpha-D-glucosaminide  (cytosol)

25. D-glucose O-acetyltransferase (rxn08607), EC 2.3.1.79
   Acetyl-CoA + D-Glucose => CoA + 6-Acetyl-D-glucose  (cytosol)

26. Spermidine acetyltransferase (N8) (rxn09265), EC 2.3.1.57
   Acetyl-CoA + Spermidine => CoA + H+ + N8-Acetylspermidine  (cytosol)

27. Spermidine acetyltransferase (spermine) (rxn09949), EC 2.3.1.57
   2 Acetyl-CoA + Spermine => 2 CoA + 2 H+ + N1,N12-Diacetylspermine  (cytosol)

28. alpha-ketoglutarate:CoA ligase (rxn10434), EC 4.1.3.-
   Acetyl-CoA + 2-Oxoglutarate => CoA + H+ + trans-homoaconitate  (cytosol)

29. acetyl-CoA:phosphinothricin N-acetyltransferase (rxn14279), EC 2.3.1.183
   Acetyl-CoA + Phosphinothricin <=> CoA + N-Acetylphinothricin  (cytosol)

30. L-Glutamate:ferredoxin oxidoreductase (transaminating) (rxn05760), EC 1.4.7.1
   2 L-Glutamate + Oxidizedferredoxin <=> 2-Oxoglutarate + L-Glutamine + 2 H+ + Reducedferredoxin  (cytosol)

31. 4-Hydroxy-L-glutamate:2-oxoglutarate aminotransferase (rxn02339), EC 2.6.1.23, 2.6.1.1
   2-Oxoglutarate + 4-Hydroxy-L-glutamate <=> L-Glutamate + 4-Hydroxy-2-oxoglutarate  (cytosol)

32. 10-Formyltetrahydrofolate:L-glutamate ligase (ADP-forming) (rxn01210), EC 6.3.2.12, 6.3.2.17
   ATP + L-Glutamate + 10-Formyltetrahydrofolate => ADP + Phosphate + H+ + 10-Formyl-THF-L-glutamate  (cytosol)

33. 10-Formyltetrahydrofolyl L-glutamate:L-glutamate gamma-ligase (rxn06882), EC 6.3.2.17
   ATP + L-Glutamate + 10-Formyl-THF-L-glutamate => ADP + Phosphate + H+ + 10-Formyl-THF-polyglutamate  (cytosol)

34. Oxalosuccinate:NADP+ oxidoreductase (decarboxylating) (rxn05794), EC 1.1.1.42
   NADPH + CO2 + 2-Oxoglutarate => NADP + 2 H+ + Oxalosuccinate  (cytosol)

35. 2-oxoglutarate synthase (rev) (rxn05939), EC 1.2.7.3
   CO2 + H+ + Succinyl-CoA + Reducedferredoxin <=> CoA + 2-Oxoglutarate + Oxidizedferredoxin  (cytosol)

36. rxn11732, EC 1.1.1.95
   NADH + 2-Oxoglutarate + H+ => NAD + 2-Hydroxyglutarate  (cytosol)

37. Reduced ferredoxin:H+ oxidoreductase (rxn05759), EC 1.12.7.2
   2 Oxidizedferredoxin + H2 => 2 H+ + 2 Reducedferredoxin  (cytosol)

38. Ferredoxin:NADP+ oxidoreductase (rxn05937), EC 1.18.1.2
   NADP + H+ + Reducedferredoxin <=> NADPH + Oxidizedferredoxin  (cytosol)

39. 2-oxobutanoate:ferredoxin 2-oxidoreductase (CoA-propionylating) (rxn05940), EC 1.2.7.1, 1.2.7.2
   CoA + 2-Oxobutyrate + Oxidizedferredoxin <=> CO2 + H+ + Propionyl-CoA + Reducedferredoxin  (cytosol)

40. 3-(indol-3-yl)pyruvate:ferredoxin oxidoreductase (rxn07193), EC 1.2.7.8
   CO2 + H+ + S-2-(Indol-3-yl)acetyl-CoA + Reducedferredoxin => CoA + Indolepyruvate + Oxidizedferredoxin  (cytosol)

41. Phosphoenolpyruvate:protein-L-histidine N-pros-phosphotransferase (rxn06200), EC 2.7.3.9
   Pyruvate + H+ + Protein N-pros-phosphohistidine => Phosphoenolpyruvate + Protein histidine  (cytosol)

42. UTP:pyruvate O2-phosphotransferase (rxn00460), EC 2.7.1.40
   UDP + Phosphoenolpyruvate => Pyruvate + UTP  (cytosol)

43. PDH2 (rxn10951), EC 1.2.7.1
   CoA + Pyruvate + FMN + H+ => CO2 + Acetyl-CoA + FMNH2  (cytosol)

44. TMDSf (rxn11007), EC 2.1.1.45
   5-10-Methylenetetrahydrofolate + dUMP + FMNH2 <=> FMN + Tetrahydrofolate + dTMP  (cytosol)

45. 5,6,7,8-Tetrahydrofolate:NAD+ oxidoreductase (rxn00685), EC 1.5.1.3
   NAD + Tetrahydrofolate => NADH + 3 H+ + Folate  (cytosol)

46. 5,6,7,8-Tetrahydrofolate:NADP+ oxidoreductase (rxn00687), EC 1.5.1.3
   NADP + Tetrahydrofolate => NADPH + 3 H+ + Folate  (cytosol)

47. Hypothetical enzyme (rxn13147)
   H2O + Pyruvate + Glyceraldehyde3-phosphate => Phosphate + CO2 + 1-Deoxy-D-xylulose  (cytosol)

48. thiazole synthesis from xylulose (rxn10816)
   L-Tyrosine + L-Cysteine + 1-Deoxy-D-xylulose => H2O + CO2 + NH3 + Pyruvate + 2 H+ + 4-Methyl-5--2-hydroxyethyl-thiazole + 4-Hydroxy-benzylalcohol  (cytosol)

49. rxn90004, EC 2.7.1.40
   Pyruvate + dCTP <=> Phosphoenolpyruvate + dCDP  (cytosol)

50. ITP:pyruvate O2-phosphotransferase (rxn00517), EC 2.7.1.40
   Phosphoenolpyruvate + IDP => Pyruvate + ITP  (cytosol)

51. rxn90005, EC 2.7.1.40
   Pyruvate + TTP <=> Phosphoenolpyruvate + dTDP  (cytosol)

52. ITP:D-fructose-6-phosphate 1-phosphotransferase (rxn00557), EC 2.7.1.11
   ITP + D-fructose-6-phosphate => IDP + D-fructose-1,6-bisphosphate  (cytosol)

53. adentylate kinase (ITP) (rxn08067), EC 2.7.4.3
   AMP + ITP <=> ADP + IDP  (cytosol)

54. ITP:Sedoheptulose 7-phosphate 1-phosphotransferase (rxn01348), EC 2.7.1.11
   ITP + Sedoheptulose7-phosphate => IDP + Sedoheptulose 1,7-bisphosphate  (cytosol)

55. 4-hydroxy-benzyl-alcohol dehydrogenase (rxn12239)
   NAD + 4-Hydroxy-benzylalcohol <=> NADH + H+ + p-Hydroxybenzaldehyde  (cytosol)

56. UTP:D-fructose-6-phosphate 1-phosphotransferase (rxn00556), EC 2.7.1.11
   UTP + D-fructose-6-phosphate => UDP + D-fructose-1,6-bisphosphate  (cytosol)

57. UTP:Sedoheptulose 7-phosphate 1-phosphotransferase (rxn01347), EC 2.7.1.11
   UTP + Sedoheptulose7-phosphate => UDP + Sedoheptulose 1,7-bisphosphate  (cytosol)

58. UDP-N-acetylglucosamine diphosphorylase (rxn09486), EC 2.7.7.23
   UTP + N-Acetyl-D-glucosamine1-phosphate <=> PPi + UDP-N-acetyl-D-galactosamine  (cytosol)

59. (S)-2-Aceto-2-hydroxybutanoate pyruvate-lyase (carboxylating) (rxn03194), EC 2.2.1.6
   2-Oxobutyrate + 2-Hydroxyethyl-ThPP => TPP + 2-Aceto-2-hydroxybutanoate  (cytosol)

60. D-xylulose-5-phosphate:thiamin diphosphate (rxn04676), EC 2.2.1.1, 2.2.1.3
   TPP + D-Xylulose5-phosphate <=> Glyceraldehyde3-phosphate + 2-(1,2-Dihydroxyethyl)-TPP  (cytosol)

61. D-Sedoheptulose-7-phosphate:thiamin diphosphate (rxn04678), EC 2.2.1.1
   TPP + Sedoheptulose7-phosphate <=> ribose-5-phosphate + 2-(1,2-Dihydroxyethyl)-TPP  (cytosol)

62. CTP:Sedoheptulose 7-phosphate 1-phosphotransferase (rxn01346), EC 2.7.1.11
   CTP + Sedoheptulose7-phosphate => CDP + Sedoheptulose 1,7-bisphosphate  (cytosol)

63. CDP-diacylglycerol synthetase (n-C12:0) (rxn08306), EC 2.7.7.41
   CTP + 1,2-didodecanoyl-sn-glycerol 3-phosphate <=> PPi + CDP-1,2-didodecanoylglycerol  (cytosol)

64. Phosphatidylglycerol synthase (n-C12:0) (rxn09108), EC 2.7.8.5
   Glycerol-3-phosphate + CDP-1,2-didodecanoylglycerol <=> CMP + Phosphatidylglycerophosphate didodecanoyl  (cytosol)

65. Phosphatidylserine syntase (n-C12:0) (rxn09205), EC 2.7.8.8
   L-Serine + CDP-1,2-didodecanoylglycerol => CMP + H+ + phosphatidylserine didodecanoyl  (cytosol)

66. Phosphatidylserine decarboxylase (n-C12:0) (rxn09197), EC 4.1.1.65
   2 H+ + phosphatidylserine didodecanoyl <=> CO2 + phosphatidylethanolamine didodecanoyl  (cytosol)

67. CDP-diacylglycerol synthetase (n-C14:0) (rxn08307), EC 2.7.7.41
   CTP + 1,2-ditetradecanoyl-sn-glycerol 3-phosphate <=> PPi + CDP-1,2-ditetradecanoylglycerol  (cytosol)

68. Phosphatidylglycerol synthase (n-C14:0) (rxn09109), EC 2.7.8.5
   Glycerol-3-phosphate + CDP-1,2-ditetradecanoylglycerol <=> CMP + Phosphatidylglycerophosphate ditetradecanoyl  (cytosol)

69. Phosphatidylserine syntase (n-C14:0) (rxn09206), EC 2.7.8.8
   L-Serine + CDP-1,2-ditetradecanoylglycerol => CMP + H+ + phosphatidylserine ditetradecanoyl  (cytosol)

70. Phosphatidylserine decarboxylase (n-C14:0) (rxn09198), EC 4.1.1.65
   2 H+ + phosphatidylserine ditetradecanoyl <=> CO2 + phosphatidylethanolamine ditetradecanoyl  (cytosol)

71. CDP-diacylglycerol synthetase (n-C14:1) (rxn08308), EC 2.7.7.41
   CTP + 1,2-ditetradec-7-enoyl-sn-glycerol 3-phosphate <=> PPi + CDP-1,2-ditetradec-7-enoylglycerol  (cytosol)

72. Phosphatidylglycerol synthase (n-C14:1) (rxn09110), EC 2.7.8.5
   Glycerol-3-phosphate + CDP-1,2-ditetradec-7-enoylglycerol <=> CMP + Phosphatidylglycerophosphate ditetradec-7-enoyl  (cytosol)

73. Phosphatidylserine syntase (n-C14:1) (rxn09207), EC 2.7.8.8
   L-Serine + CDP-1,2-ditetradec-7-enoylglycerol => CMP + H+ + phosphatidylserine ditetradec-7-enoyl  (cytosol)

74. Phosphatidylserine decarboxylase (n-C14:1) (rxn09199), EC 4.1.1.65
   2 H+ + phosphatidylserine ditetradec-7-enoyl <=> CO2 + phosphatidylethanolamine ditetradec-7-enoyl  (cytosol)

75. CDP-diacylglycerol synthetase (n-C16:0) (rxn08309), EC 2.7.7.41
   CTP + 1,2-dihexadecanoyl-sn-glycerol 3-phosphate <=> PPi + CDP-1,2-dihexadecanoylglycerol  (cytosol)

76. Phosphatidylglycerol synthase (n-C16:0) (rxn09111), EC 2.7.8.5
   Glycerol-3-phosphate + CDP-1,2-dihexadecanoylglycerol => CMP + Phosphatidylglycerophosphate dihexadecanoyl  (cytosol)

77. Phosphatidylserine syntase (n-C16:0) (rxn09208), EC 2.7.8.8
   L-Serine + CDP-1,2-dihexadecanoylglycerol => CMP + H+ + phosphatidylserine dihexadecanoyl  (cytosol)

78. Phosphatidylserine decarboxylase (n-C16:0) (rxn09200), EC 4.1.1.65
   2 H+ + phosphatidylserine dihexadecanoyl <=> CO2 + phosphatidylethanolamine dihexadecanoyl  (cytosol)

79. CDP-diacylglycerol synthetase (n-C16:1) (rxn08310), EC 2.7.7.41
   CTP + 1,2-dihexadec-9-enoyl-sn-glycerol 3-phosphate <=> PPi + CDP-1,2-dihexadec-9-enoylglycerol  (cytosol)

80. Phosphatidylglycerol synthase (n-C16:1) (rxn09112), EC 2.7.8.5
   Glycerol-3-phosphate + CDP-1,2-dihexadec-9-enoylglycerol <=> CMP + Phosphatidylglycerophosphate dihexadec-9-enoyl  (cytosol)

81. Phosphatidylserine syntase (n-C16:1) (rxn09209), EC 2.7.8.8
   L-Serine + CDP-1,2-dihexadec-9-enoylglycerol => CMP + H+ + phosphatidylserine dihexadec-9-enoyl  (cytosol)

82. Phosphatidylserine decarboxylase (n-C16:1) (rxn09201), EC 4.1.1.65
   2 H+ + phosphatidylserine dihexadec-9-enoyl <=> CO2 + phosphatidylethanolamine dihexadec-9enoyl  (cytosol)

83. CDP-diacylglycerol synthetase (n-C18:0) (rxn08311), EC 2.7.7.41
   CTP + 1,2-dioctadecanoyl-sn-glycerol 3-phosphate <=> PPi + CDP-1,2-dioctadecanoylglycerol  (cytosol)

84. Phosphatidylglycerol synthase (n-C18:0) (rxn09113), EC 2.7.8.5
   Glycerol-3-phosphate + CDP-1,2-dioctadecanoylglycerol <=> CMP + Phosphatidylglycerophosphate dioctadecanoyl  (cytosol)

85. Phosphatidylserine syntase (n-C18:0) (rxn09210), EC 2.7.8.8
   L-Serine + CDP-1,2-dioctadecanoylglycerol => CMP + H+ + phosphatidylserine dioctadecanoyl  (cytosol)

86. Phosphatidylserine decarboxylase (n-C18:0) (rxn09202), EC 4.1.1.65
   2 H+ + phosphatidylserine dioctadecanoyl <=> CO2 + phosphatidylethanolamine dioctadecanoyl  (cytosol)

87. CDP-diacylglycerol synthetase (n-C18:1) (rxn08312), EC 2.7.7.41
   CTP + 1,2-dioctadec-11-enoyl-sn-glycerol 3-phosphate <=> PPi + CDP-1,2-dioctadec-11-enoylglycerol  (cytosol)

88. Phosphatidylglycerol synthase (n-C18:1) (rxn09114), EC 2.7.8.5
   Glycerol-3-phosphate + CDP-1,2-dioctadec-11-enoylglycerol <=> CMP + Phosphatidylglycerophosphate dioctadec-11-enoyl  (cytosol)

89. Phosphatidylserine syntase (n-C18:1) (rxn09211), EC 2.7.8.8
   L-Serine + CDP-1,2-dioctadec-11-enoylglycerol => CMP + H+ + phosphatidylserine dioctadec-11-enoyl  (cytosol)

90. Phosphatidylserine decarboxylase (n-C18:1) (rxn09203), EC 4.1.1.65
   2 H+ + phosphatidylserine dioctadec-11-enoyl <=> CO2 + phosphatidylethanolamine dioctadec-11-enoyl  (cytosol)

91. ribonucleoside-triphosphate reductase (CTP) (flavodoxin) (rxn09237)
   CTP + flavodoxin (reduced) <=> H2O + dCTP + flavodoxin (oxidized)  (cytosol)

92. flavodoxin reductase (NADPH) (rxn08519), EC 1.18.1.2
   NADPH + H+ + flavodoxin (oxidized) <=> NADP + flavodoxin (reduced)  (cytosol)

93. ribonucleoside-triphosphate reductase (ATP) (flavodoxin) (rxn09235)
   ATP + flavodoxin (reduced) <=> H2O + dATP + flavodoxin (oxidized)  (cytosol)

94. rxn90003, EC 2.7.2.3
   H+ + dATP + 3-Phosphoglycerate <=> dADP + 1,3-Bisphospho-D-glycerate  (cytosol)

95. rxn90002, EC 2.7.2.3
   H+ + 3-Phosphoglycerate + dGTP <=> 1,3-Bisphospho-D-glycerate + dGDP  (cytosol)

96. mevalonate kinase (ctp) (rxn09616), EC 2.7.1.36
   CTP + Mevalonic acid => CDP + 5-phosphomevalonate  (cytosol)

97. phosphopantothenate-cysteine ligase (rxn10003), EC 6.3.2.5
   CTP + L-Cysteine + 4-phosphopantothenate => Phosphate + H+ + CDP + (R)-4'-Phosphopantothenoyl-L-cysteine  (cytosol)

98. isoheptadecanoyl-phosphatidate cytidylyltransferase (rxn10220), EC 2.7.7.41
   CTP + 1,2-diisoheptadecanoyl-sn-glycerol 3-phosphate <=> PPi + CDP-1,2-diisoheptadecanoylglycerol  (cytosol)

99. isoheptadecanoyl-CDPdiacylglycerol-serine O-phosphatidyltransferase (rxn10226), EC 2.7.8.8
   L-Serine + CDP-1,2-diisoheptadecanoylglycerol => CMP + H+ + Diisoheptadecanoylphosphatidylserine  (cytosol)

100. isoheptadecanoyl-CDPdiacylglycerol:sn-glycerol-3-phosphate 3-phosphatidyltransferase (rxn10259), EC 2.7.8.5
   Glycerol-3-phosphate + CDP-1,2-diisoheptadecanoylglycerol => CMP + Diisoheptadecanoylphosphatidylglycerophosphate  (cytosol)

101. anteisoheptadecanoyl-phosphatidate cytidylyltransferase (rxn10221), EC 2.7.7.41
   CTP + 1,2-dianteisoheptadecanoyl-sn-glycerol 3-phosphate <=> PPi + CDP-1,2-dianteisoheptadecanoylglycerol  (cytosol)

102. anteisoheptadecanoyl-CDPdiacylglycerol-serine O-phosphatidyltransferase (rxn10227), EC 2.7.8.8
   L-Serine + CDP-1,2-dianteisoheptadecanoylglycerol => CMP + H+ + Dianteisoheptadecanoylphosphatidylserine  (cytosol)

103. anteisoheptadecanoyl-CDPdiacylglycerol:sn-glycerol-3-phosphate 3-phosphatidyltransferase (rxn10260), EC 2.7.8.5
   Glycerol-3-phosphate + CDP-1,2-dianteisoheptadecanoylglycerol => CMP + Dianteisoheptadecanoylphosphatidylglycerophosphate  (cytosol)

104. isotetradecanoyl-phosphatidate cytidylyltransferase (rxn10222), EC 2.7.7.41
   CTP + 1,2-diisotetradecanoyl-sn-glycerol 3-phosphate <=> PPi + CDP-1,2-diisotetradecanoylglycerol  (cytosol)

105. isotetradecanoyl-CDPdiacylglycerol-serine O-phosphatidyltransferase (rxn10228), EC 2.7.8.8
   L-Serine + CDP-1,2-diisotetradecanoylglycerol => CMP + H+ + Diisotetradecanoylphosphatidylserine  (cytosol)

106. isotetradecanoyl-CDPdiacylglycerol:sn-glycerol-3-phosphate 3-phosphatidyltransferase (rxn10261), EC 2.7.8.5
   Glycerol-3-phosphate + CDP-1,2-diisotetradecanoylglycerol => CMP + Diisotetradecanoylphosphatidylglycerophosphate  (cytosol)

107. isopentadecanoyl-phosphatidate cytidylyltransferase (rxn10223), EC 2.7.7.41
   CTP + 1,2-diisopentadecanoyl-sn-glycerol 3-phosphate <=> PPi + CDP-1,2-diisopentadecanoylglycerol  (cytosol)

108. isopentadecanoyl-CDPdiacylglycerol-serine O-phosphatidyltransferase (rxn10229), EC 2.7.8.8
   L-Serine + CDP-1,2-diisopentadecanoylglycerol => CMP + H+ + Diisopentadecanoylphosphatidylserine  (cytosol)

109. isopentadecanoyl-CDPdiacylglycerol:sn-glycerol-3-phosphate 3-phosphatidyltransferase (rxn10262), EC 2.7.8.5
   Glycerol-3-phosphate + CDP-1,2-diisopentadecanoylglycerol => CMP + Diisopentadecanoylphosphatidylglycerophosphate  (cytosol)

110. anteisopentadecanoyl-phosphatidate cytidylyltransferase (rxn10224), EC 2.7.7.41
   CTP + 1,2-dianteisopentadecanoyl-sn-glycerol 3-phosphate <=> PPi + CDP-1,2-dianteisopentadecanoylglycerol  (cytosol)

111. anteisopentadecanoyl-CDPdiacylglycerol-serine O-phosphatidyltransferase (rxn10230), EC 2.7.8.8
   L-Serine + CDP-1,2-dianteisopentadecanoylglycerol => CMP + H+ + Dianteisopentadecanoylphosphatidylserine  (cytosol)

112. anteisopentadecanoyl-CDPdiacylglycerol:sn-glycerol-3-phosphate 3-phosphatidyltransferase (rxn10263), EC 2.7.8.5
   Glycerol-3-phosphate + CDP-1,2-dianteisopentadecanoylglycerol => CMP + Dianteisopentadecanoylphosphatidylglycerophosphate  (cytosol)

113. isohexadecanoyl-phosphatidate cytidylyltransferase (rxn10225), EC 2.7.7.41
   CTP + 1,2-diisohexadecanoyl-sn-glycerol 3-phosphate <=> PPi + CDP-1,2-diisohexadecanoylglycerol  (cytosol)

114. isohexadecanoyl-CDPdiacylglycerol-serine O-phosphatidyltransferase (rxn10231), EC 2.7.8.8
   L-Serine + CDP-1,2-diisohexadecanoylglycerol => CMP + H+ + Diisohexadecanoylphosphatidylserine  (cytosol)

115. isohexadecanoyl-CDPdiacylglycerol:sn-glycerol-3-phosphate 3-phosphatidyltransferase (rxn10264), EC 2.7.8.5
   Glycerol-3-phosphate + CDP-1,2-diisohexadecanoylglycerol => CMP + Diisohexadecanoylphosphatidylglycerophosphate  (cytosol)

116. D-Glucose-6-phosphate ketol-isomerase (rxn00558), EC 5.3.1.9
   D-glucose-6-phosphate <=> D-fructose-6-phosphate  (cytosol)

117. trans-1,2-dihydrobenzene-1,2-diol:NADP+ oxidoreductase (rxn00585), EC 1.3.1.20
   NADP + trans-1,2-Dihydrobenzene-1,2-diol => NADPH + H+ + Catechol  (cytosol)

118. 6-Phospho-beta-D-glucosyl-(1,4)-D-gluxose glucohydrolase (rxn00608), EC 3.2.1.86
   H2O + cellobiose 6-phoshate => D-Glucose + D-glucose-6-phosphate  (cytosol)

119. Amylomaltase (maltohexaose) (rxn08129), EC 2.4.1.25
   Maltose + Maltohexaose <=> D-Glucose + Maltoheptaose  (cytosol)

120. Glucokinase (rxn09502), EC 2.7.1.2
   ATP + D-Glucose => ADP + beta-D-Glucose 6-phosphate  (cytosol)

121. beta-glucosidase (methyl-alpha-D-glucoside) (rxn09978), EC 3.2.1.21
   H2O + alpha-Methyl-D-glucoside <=> D-Glucose + Methanol  (cytosol)

122. beta-glucosidase (rxn09979), EC 3.2.1.21
   H2O + beta-Methylglucoside <=> D-Glucose + Methanol  (cytosol)

123. Protein-L-glutamate-O4-methyl-ester acylhydrolase (rxn06196), EC 3.1.1.61
   H2O + Protein glutamate methyl ester <=> H+ + Methanol + Protein glutamate  (cytosol)

124. S-Adenosyl-L-methionine:protein-L-glutamate O-methyltransferase (rxn06195), EC 2.1.1.80
   S-Adenosyl-L-methionine + Protein glutamate => S-Adenosyl-homocysteine + Protein glutamate methyl ester  (cytosol)

125. Glycerophosphodiester glycerophosphohydrolase (rxn00622), EC 3.1.4.46
   H2O + Glycerophosphodiester => Alcohol + Glycerol-3-phosphate  (cytosol)

126. thiol-containing-reductant:hydroperoxide oxidoreductase (rxn12013), EC 1.11.1.15
   H2O + Alcohol + R-S-S-R => 2 RSH + ROOH  (cytosol)

127. thiol-containing-reductant:hydroperoxide oxidoreductase (rxn07199), EC 1.11.1.15
   2 RSH + ROOH <=> H2O + ROH + R-S-S-R  (cytosol)

128. G3POA_BS (rxn05269), EC 2.3.1.15
   Glycerol-3-phosphate + 0.1 Palmitoyl-CoA + 0.03 strcoa + 0.03 Myristoyl-CoA + 0.07 fa11coa + 0.17 fa12coa + 0.01 fa1coa + 0.2 fa3coa + 0.34 fa4coa + 0.05 fa6coa <=> CoA + 0.01 1ag3p_BS  (cytosol)

129. glycerol-3-phosphate O-acyltransferase (rxn10410), EC 2.3.1.15
   Glycerol-3-phosphate + 0.1 Palmitoyl-CoA + 0.03 strcoa + 0.03 Myristoyl-CoA + 0.07 Iso-C17:0 CoA + 0.17 Anteiso-C17:0 CoA + 0.01 Iso-C14:0 CoA + 0.2 Iso-C15:0 CoA + 0.34 Anteiso-C15:0 CoA + 0.05 Iso-C16:0 CoA <=> CoA + 0.01 1ag3p_BS  (cytosol)

130. glycerol-3-phosphate acyltransferase (C12:0) (rxn08546), EC 2.3.1.15
   Glycerol-3-phosphate + Dodecanoyl-ACP => ACP + 1-dodecanoyl-sn-glycerol 3-phosphate  (cytosol)

131. tetradecanoyl-ACP:[acyl-carrier-protein] transferase (rxn05457), EC 2.3.1.1
   CoA + Myristoyl-ACP <=> Myristoyl-CoA + ACP  (cytosol)

132. myristoyl-glycerol-3-phosphate O-acyltransferase (rxn10203), EC 2.3.1.15
   Glycerol-3-phosphate + Myristoyl-CoA => CoA + 1-tetradecanoyl-sn-glycerol 3-phosphate  (cytosol)

133. 1-tetradecanoyl-sn-glycerol 3-phosphate O-acyltransferase (n-C14:0) (rxn08084), EC 2.3.1.51
   Myristoyl-ACP + 1-tetradecanoyl-sn-glycerol 3-phosphate => ACP + 1,2-ditetradecanoyl-sn-glycerol 3-phosphate  (cytosol)

134. 1-tetradec-7-enoyl-sn-glycerol 3-phosphate O-acyltransferase (n-C14:1) (rxn08085), EC 2.3.1.51
   Tetradecenoyl-ACP + 1-tetradec-7-enoyl-sn-glycerol 3-phosphate <=> ACP + 1,2-ditetradec-7-enoyl-sn-glycerol 3-phosphate  (cytosol)

135. 1-octadec-7-enoyl-sn-glycerol 3-phosphate O-acyltransferase (n-C18:1) (rxn08089), EC 2.3.1.51
   Octadecenoyl-ACP + 1-octadec-11-enoyl-sn-glycerol 3-phosphate <=> ACP + 1,2-dioctadec-11-enoyl-sn-glycerol 3-phosphate  (cytosol)

136. glycerol-3-phosphate acyltransferase (C14:1) (rxn08548), EC 2.3.1.15
   Glycerol-3-phosphate + Tetradecenoyl-ACP <=> ACP + 1-tetradec-7-enoyl-sn-glycerol 3-phosphate  (cytosol)

137. glycerol-3-phosphate acyltransferase (C18:1) (rxn08552), EC 2.3.1.15
   Glycerol-3-phosphate + Octadecenoyl-ACP <=> ACP + 1-octadec-11-enoyl-sn-glycerol 3-phosphate  (cytosol)

138. Lysophospholipase L1 (2-acylglycerophosphotidate, n-C18:1) (periplasm) (rxn08802), EC 3.1.1.5
   H2O + 1-octadec-11-enoyl-sn-glycerol 3-phosphate => H+ + Glycerol-3-phosphate + octadecenoate  (cytosol)

139. glycerol-3-phosphate acyltransferase (C14:0) (rxn08547), EC 2.3.1.15
   Glycerol-3-phosphate + Myristoyl-ACP => ACP + 1-tetradecanoyl-sn-glycerol 3-phosphate  (cytosol)

140. Lysophospholipase L1 (2-acylglycerophosphotidate, n-C14:0) (periplasm) (rxn08797), EC 3.1.1.5
   H2O + 1-tetradecanoyl-sn-glycerol 3-phosphate => H+ + Glycerol-3-phosphate + Myristic acid  (cytosol)

141. glycerol-3-phosphate acyltransferase (C16:0) (rxn08549), EC 2.3.1.15
   Glycerol-3-phosphate + Palmitoyl-ACP => ACP + 1-hexadecanoyl-sn-glycerol 3-phosphate  (cytosol)

142. 1-hexadecanoyl-sn-glycerol 3-phosphate O-acyltransferase (n-C16:0) (rxn08086), EC 2.3.1.51
   Palmitoyl-ACP + 1-hexadecanoyl-sn-glycerol 3-phosphate => ACP + 1,2-dihexadecanoyl-sn-glycerol 3-phosphate  (cytosol)

143. Lysophospholipase L1 (2-acylglycerophosphotidate, n-C16:0) (periplasm) (rxn08799), EC 3.1.1.5
   H2O + 1-hexadecanoyl-sn-glycerol 3-phosphate => H+ + Glycerol-3-phosphate + Palmitate  (cytosol)

144. glycerol-3-phosphate acyltransferase (C16:1) (rxn08550), EC 2.3.1.15
   Glycerol-3-phosphate + Hexadecenoyl-ACP => ACP + 1-hexadec-9-enoyl-sn-glycerol 3-phosphate  (cytosol)

145. 1-hexadec-7-enoyl-sn-glycerol 3-phosphate O-acyltransferase (n-C16:1) (rxn08087), EC 2.3.1.51
   Hexadecenoyl-ACP + 1-hexadec-9-enoyl-sn-glycerol 3-phosphate => ACP + 1,2-dihexadec-9-enoyl-sn-glycerol 3-phosphate  (cytosol)

146. Lysophospholipase L1 (2-acylglycerophosphotidate, n-C16:1) (periplasm) (rxn08800), EC 3.1.1.5
   H2O + 1-hexadec-9-enoyl-sn-glycerol 3-phosphate => H+ + Glycerol-3-phosphate + hexadecenoate  (cytosol)

147. glycerol-3-phosphate acyltransferase (C18:0) (rxn08551), EC 2.3.1.15
   Glycerol-3-phosphate + Octadecanoyl-ACP => ACP + 1-octadecanoyl-sn-glycerol 3-phosphate  (cytosol)

148. 1-octadecanoyl-sn-glycerol 3-phosphate O-acyltransferase (n-C18:0) (rxn08088), EC 2.3.1.51
   Octadecanoyl-ACP + 1-octadecanoyl-sn-glycerol 3-phosphate => ACP + 1,2-dioctadecanoyl-sn-glycerol 3-phosphate  (cytosol)

149. Lysophospholipase L1 (2-acylglycerophosphotidate, n-C18:0) (periplasm) (rxn08801), EC 3.1.1.5
   H2O + 1-octadecanoyl-sn-glycerol 3-phosphate => H+ + Glycerol-3-phosphate + ocdca  (cytosol)

150. palmitoyl-glycerol-3-phosphate O-acyltransferase (rxn10202), EC 2.3.1.15
   Glycerol-3-phosphate + Palmitoyl-CoA => CoA + 1-hexadecanoyl-sn-glycerol 3-phosphate  (cytosol)

151. palmitoyl-1-acylglycerol-3-phosphate O-acyltransferase (rxn10211), EC 2.3.1.51
   Palmitoyl-CoA + 1-hexadecanoyl-sn-glycerol 3-phosphate => CoA + 1,2-dihexadecanoyl-sn-glycerol 3-phosphate  (cytosol)